Phycisphaera-mikurensis (paromita98/RECONSTRUCTION-OF-GENOME-SCALE-METABOLIC-MODEL): NAD(P)/NADPH interconversion
Organism: Phycisphaera mikurensis
10 reactions and 1 gene.

1. ATP:NAD+ 2'-phosphotransferase, EC 2.7.1.23
   ATP + NAD => H+ + ADP + NADP  (cytosol)

2. ATP:NADH 2'-phosphotransferase, EC 2.7.1.86, 2.7.1.96
   ATP + NADH => H+ + ADP + NADPH  (cytosol)

3. quinone reductase, EC 1.6.5.2
   H+ + NADH + Menaquinone 7 => NAD + mql7  (cytosol)

4. NADH:ubiquinone oxidoreductase, EC 1.6.5.9
   H+ + NADH + Q => NAD + QH2  (cytosol)
   Genes: NC_017080_1_1968003_1969277

5. quinone reductase, EC 1.6.5.2
   H+ + NADH + 2-Demethylmenaquinone 8 => NAD + 2-Demethylmenaquinol 8  (cytosol)

6. NAD kinase (GTP), EC 2.7.1.23
   NAD + GTP => H+ + NADP + GDP  (cytosol)

7. NAD kinase (dATP), EC 2.7.1.23
   NAD + dATP => H+ + NADP + dADP  (cytosol)

8. NAD kinase (dGTP), EC 2.7.1.23
   NAD + dGTP => H+ + NADP + dGDP  (cytosol)

9. NAD kinase (dCTP), EC 2.7.1.23
   NAD + dCTP => H+ + NADP + dCDP  (cytosol)

10. NAD kinase (dTTP), EC 2.7.1.23
   NAD + TTP => H+ + NADP + dTDP  (cytosol)